Polyprenyl Metabolism in an organism or community that the file does not name
Subsystem of bin_24_unicycler (gzampieri/coco_paper), a genome-scale metabolic model of an organism or community that the file does not name. It holds 4 reactions and 1 gene.
The model file names no subsystems; reactions are grouped by the subsystem or pathway that their identifiers have in BiGG, VMH, KEGG or MetaCyc, so a group may be only a fragment of its pathway.

1. DCPDPS
   Farnesyl diphosphate + 7 Isopentenyl diphosphate => 7 Diphosphate + (E,E,E,E,E,E,E,Z,Z) Decaprenyl diphosphate  (cytosol)

2. UDPDPS2
   Isopentenyl diphosphate + (E,E,E,E,E,E,E,Z,Z) Decaprenyl diphosphate => Diphosphate + Undecaprenyl diphosphate  (cytosol)
   Genes: bin_24_unicycler__3_99

3. Decaprenyl synthase (DPPS), EC 2.5.1.91
   Farnesyl diphosphate + 7 Isopentenyl diphosphate => 7 Diphosphate + All trans Decaprenyl diphosphate  (cytosol)
   Genes: bin_24_unicycler__3_99

4. Undecaprenyl-diphosphate synthase (UDPDPS)
   Isopentenyl diphosphate + All trans Decaprenyl diphosphate => Diphosphate + Undecaprenyl diphosphate  (cytosol)
   Genes: bin_24_unicycler__3_99